# Folate transport and metabolism - Sphingobacterium sp. ML3W
KEGG pathway sht04981
Organism: Sphingobacterium sp. ML3W (Prokaryotes > Bacteria > Bacteroidota > Sphingobacterium)
Derived from the reference map by orthology, which does not show that the pathway is active here.
Class: Organismal Systems > Digestive system

Genes
KO02_01805: 5-formyltetrahydrofolate cyclo-ligase [K01934; EC 6.3.3.2]
KO02_04680: dihydrofolate reductase [K00287; EC 1.5.1.3]
glyA (KO02_03850): serine hydroxymethyltransferase [K00600; EC 2.1.2.1]
KO02_04685: thymidylate synthase [K00560; EC 2.1.1.45]
KO02_16490: thymidylate synthase [K00560; EC 2.1.1.45]
